Burkholderia.gladioli_20_model (LanCong07/maize): Transport, extracellular
Organism: Burkholderia gladioli
11 reactions.
The model file names no subsystems; reactions are grouped by the subsystem or pathway that their identifiers have in BiGG, VMH, KEGG or MetaCyc, so a group may be only a fragment of its pathway.

reaction | equation | compartment | EC | gene rule | PMID
L arganine reversible transport via proton symport | L-Arginine [extracellular space] + H+ [extracellular space] → L-Arginine [cytosol] + H+ [cytosol] | several | - | - | -
Benzoate transport (diffusion) | Benzoate [extracellular space] ⇌ Benzoate [cytosol] | several | - | none (spontaneous) | -
CO2 transporter via diffusion | CO2 [extracellular space] ⇌ CO2 [cytosol] | several | - | none (spontaneous) | -
H2O transport via diffusion | H2O [extracellular space] ⇌ H2O [cytosol] | several | - | none (spontaneous) | -
Boundary reactions, extracellular space, both ways: Ethanolamine; Glycolaldehyde; Glycolate; O2; Uracil.
Boundary reactions, cytosol, both ways: N-Formimidoyl-L-glutamate.
Boundary reactions, extracellular space, leaves the system: NMN.